L_lactis_NZ9000 (DriesClose/Validation-PaRMMoSaHN): genome-scale metabolic model of an organism or community that the file does not name
File L_lactis_NZ9000_gapseq_an.xml in the GitHub repository DriesClose/Validation-PaRMMoSaHN.
gapseq version: 1.4.0; Sequence DB md5sum: 954ab58 (2024-11-06, Bacteria)

The model has 2003 reactions, 1712 metabolites and 519 genes. Metabolites by compartment: cytosol 1515, extracellular space 179, periplasm 18.

Subsystems (reactions, genes):
- Reactions with no subsystem: 320, 101
- Exchange and demand reactions: 181, 0
- palmitate biosynthesis II (type II fatty acid synthase): 84, 8
- stearate biosynthesis II (bacteria and plants): 84, 8
- phytol degradation: 81, 9
- PWY-8279: 75, 8
- stearate biosynthesis IV: 70, 7
- sphingosine and sphingosine-1-phosphate metabolism: 64, 5
- type I lipoteichoic acid biosynthesis (S. aureus): 63, 4
- serotonin degradation: 59, 8
- noradrenaline and adrenaline degradation: 59, 8
- anteiso-branched-chain fatty acid biosynthesis: 59, 11
- odd iso-branched-chain fatty acid biosynthesis: 59, 11
- even iso-branched-chain fatty acid biosynthesis: 59, 11
- mycolate biosynthesis: 59, 8
- octane oxidation: 57, 2
- fatty acid alpha-oxidation II: 57, 2
- ceramide degradation by alpha-oxidation: 57, 2
- ceramide and sphingolipid recycling and degradation (yeast): 57, 2
- heterolactic fermentation: 54, 25
- oleate beta-oxidation: 54, 3
- fatty acid salvage: 53, 3
- palmitoleate biosynthesis I (from (5Z)-dodec-5-enoate): 51, 8
- pyrimidine deoxyribonucleotides de novo biosynthesis I: 50, 24
- suberin monomers biosynthesis: 50, 2
- fatty acid elongation -- saturated: 50, 6
- putrescine degradation III: 49, 3
- pyrimidine deoxyribonucleotides de novo biosynthesis III: 48, 23
- cutin biosynthesis: 47, 1
- stearate biosynthesis I (animals and fungi): 47, 1
- sporopollenin precursors biosynthesis: 47, 1
- streptorubin B biosynthesis: 47, 6
- 8-amino-7-oxononanoate biosynthesis I: 46, 6
- (5Z)-dodecenoate biosynthesis I: 45, 6
- gondoate biosynthesis (anaerobic): 45, 6
- oleate biosynthesis IV (anaerobic): 45, 6
- (5Z)-dodecenoate biosynthesis II: 45, 6
- pyrimidine deoxyribonucleotides biosynthesis from CTP: 44, 24
- ethanol degradation II: 44, 7
- glycolysis I (from glucose 6-phosphate): 43, 12
- L-tryptophan degradation X (mammalian, via tryptamine): 43, 2
- glycolysis III (from glucose): 42, 12
- dopamine degradation: 42, 2
- aromatic biogenic amine degradation (bacteria): 42, 2
- stearate biosynthesis III (fungi): 42, 7
- tetradecanoate biosynthesis (mitochondria): 42, 8
- cis-vaccenate biosynthesis: 40, 8
- palmitate biosynthesis I (type I fatty acid synthase): 40, 9
- glycolysis II (from fructose 6-phosphate): 39, 11
- BIFIDOSHUNT2: 39, 18
- oleate biosynthesis I (plants): 39, 3
- UTP and CTP dephosphorylation I: 38, 20
- Bifidobacterium shunt: 38, 18
- pyruvate fermentation to isobutanol (engineered): 36, 15
- pyrimidine deoxyribonucleotides de novo biosynthesis IV: 36, 23
- glycolysis IV (plant cytosol): 36, 10
- octanoyl-[acyl-carrier protein] biosynthesis (mitochondria, yeast): 36, 6
- pyrimidine deoxyribonucleotides de novo biosynthesis II: 35, 6
- fatty acid biosynthesis initiation (type I): 35, 9
- phenylethanol biosynthesis: 35, 8
- salidroside biosynthesis: 35, 8
- capsaicin biosynthesis: 35, 2
- long chain fatty acid ester synthesis (engineered): 34, 7
- mitochondrial NADPH production (yeast): 34, 5
- formaldehyde assimilation II (assimilatory RuMP Cycle): 34, 7
- CDP-diacylglycerol biosynthesis II: 34, 3
- CDP-diacylglycerol biosynthesis I: 34, 3
- CDP-diacylglycerol biosynthesis III: 34, 3
- 6-gingerol analog biosynthesis (engineered): 34, 1
- long-chain fatty acid activation: 33, 1
- wax esters biosynthesis II: 33, 1
- gamma-linolenate biosynthesis II (animals): 33, 1
- linoleate biosynthesis II (animals): 33, 1
- phosphatidylcholine acyl editing: 33, 1
- alkane biosynthesis II: 33, 1
- icosapentaenoate biosynthesis II (6-desaturase, mammals): 33, 1
- icosapentaenoate biosynthesis III (8-desaturase, mammals): 33, 1
- cardiolipin biosynthesis III: 33, 1
- cardiolipin biosynthesis II: 33, 1
- cardiolipin biosynthesis I: 33, 1
- dZTP biosynthesis: 31, 4
- tunicamycin biosynthesis: 30, 3
- detoxification of reactive carbonyls in chloroplasts: 29, 6
- 4-oxopentanoate degradation: 29, 3
- inosine 5'-phosphate degradation: 28, 5
- adenosine nucleotides degradation II: 28, 5
- 1,3-propanediol biosynthesis (engineered): 28, 6
- 8-amino-7-oxononanoate biosynthesis IV: 28, 4
- Rubisco shunt: 27, 7
- ethanol degradation III: 27, 1
- ethanol degradation IV: 27, 1
- formaldehyde assimilation III (dihydroxyacetone cycle): 27, 10
- L-arabinose degradation II: 27, 7
- guanosine nucleotides degradation III: 26, 4
- anandamide biosynthesis I: 26, 4
- methylglyoxal degradation III: 26, 6
- D-galactose degradation IV: 26, 6
- D-arabinose degradation V: 26, 6
- Calvin-Benson-Bassham cycle: 25, 10
- pyridine nucleotide cycling (plants): 25, 8
- histamine degradation: 25, 2
- TCA cycle IV (2-oxoglutarate decarboxylase): 25, 5
- reductive TCA cycle I: 25, 4
- 3-methylbutanol biosynthesis (engineered): 25, 11
- L-isoleucine degradation I: 25, 4
- glycogen degradation I: 24, 5
- fatty acid alpha-oxidation I (plants): 24, 1
- alkane oxidation: 24, 1
- hypotaurine degradation: 24, 1
- limonene degradation IV (anaerobic): 24, 1
- methylaspartate cycle: 24, 4
- TCA cycle V (2-oxoglutarate synthase): 24, 4
- TCA cycle I (prokaryotic): 24, 4
- gluconeogenesis III: 24, 10
- L-phenylalanine degradation III: 24, 11
- homocysteine and cysteine interconversion: 24, 5
- plasmalogen biosynthesis I (aerobic): 24, 3
- L-isoleucine biosynthesis I (from threonine): 23, 12
- PWY-8404: 23, 8
- L-tryptophan degradation V (side chain pathway): 23, 7
- cholesterol degradation to androstenedione I (cholesterol oxidase): 23, 2
- cholesterol degradation to androstenedione II (cholesterol dehydrogenase): 23, 2
- butanol and isobutanol biosynthesis (engineered): 22, 14
- partial TCA cycle (obligate autotrophs): 22, 4
- TCA cycle VII (acetate-producers): 22, 4
- TCA cycle VI (Helicobacter): 22, 4
- platensimycin biosynthesis: 22, 4
- pyrimidine ribonucleosides salvage I: 22, 2
- L-tyrosine degradation III: 22, 10
- sitosterol degradation to androstenedione: 22, 1
- bacterial bioluminescence: 22, 3
- L-isoleucine biosynthesis III: 21, 9
- L-valine biosynthesis: 21, 9
- adenosine deoxyribonucleotides de novo biosynthesis II: 21, 4
- guanosine deoxyribonucleotides de novo biosynthesis II: 21, 4
- glycolysis V (Pyrococcus): 21, 6
- 2-oxoisovalerate decarboxylation to isobutanoyl-CoA: 21, 5
- pyruvate fermentation to ethanol I: 21, 8
- acetylene degradation: 21, 10
- ethanolamine utilization: 21, 10
- L-phenylalanine degradation IV (mammalian, via side chain): 21, 4
- L-valine degradation II: 21, 8
- L-leucine degradation III: 21, 8
- L-isoleucine degradation II: 21, 8
- 4-hydroxybenzoate biosynthesis III (plants): 21, 3
- 2-methyl-branched fatty acid beta-oxidation: 21, 3
- valproate beta-oxidation: 21, 3
- anandamide biosynthesis II: 21, 2
- palmitoyl ethanolamide biosynthesis: 21, 2
- NAD(P)/NADPH interconversion: 20, 5
- adenine and adenosine salvage III: 20, 7
- gluconeogenesis I: 20, 11
- pyruvate fermentation to ethanol III: 20, 7
- sucrose biosynthesis II: 20, 6
- L-methionine biosynthesis I: 20, 5
- fatty acid beta-oxidation I: 20, 2
- fatty acid beta-oxidation II (peroxisome): 20, 2
- benzoyl-CoA biosynthesis: 20, 2
- fatty acid beta-oxidation VI (peroxisome): 20, 2
- androstenedione degradation: 20, 2
- androstenedione degradation II (anaerobic): 20, 2
- tRNA charging: 20, 21
- NAD/NADP-NADH/NADPH cytosolic interconversion (yeast): 19, 3
- guanosine ribonucleotides de novo biosynthesis: 19, 4
- anaerobic energy metabolism (invertebrates, cytosol): 19, 5
- ethanol degradation I: 19, 7
- (S)-propane-1,2-diol degradation: 19, 10
- pentose phosphate pathway (non-oxidative branch) II: 19, 6
- L-methionine biosynthesis II (plants): 19, 5
- ethylbenzene degradation (anaerobic): 19, 1
- propanoate fermentation to 2-methylbutanoate: 19, 1
- 4-ethylphenol degradation (anaerobic): 19, 1
- fatty acid beta-oxidation (peroxisome, yeast): 19, 1
- 10-cis-heptadecenoyl-CoA degradation (yeast): 19, 1
- 10-trans-heptadecenoyl-CoA degradation (reductase-dependent, yeast): 19, 1
- 10-trans-heptadecenoyl-CoA degradation (MFE-dependent, yeast): 19, 1
- 9-cis, 11-trans-octadecadienoyl-CoA degradation (isomerase-dependent, yeast): 19, 1
- jasmonic acid biosynthesis: 19, 1
- docosahexaenoate biosynthesis III (6-desaturase, mammals): 19, 1
- (8E,10E)-dodeca-8,10-dienol biosynthesis: 19, 1
- (4Z,7Z,10Z,13Z,16Z)-docosapentaenoate biosynthesis (6-desaturase): 19, 1
- aerobic respiration I (cytochrome c): 19, 5
- aerobic respiration III (alternative oxidase pathway): 19, 5
- L-methionine degradation III: 18, 13
- pyruvate fermentation to ethanol II: 18, 13
- guanine and guanosine salvage: 18, 6
- TCA cycle II (plants and fungi): 18, 4
- TCA cycle III (animals): 18, 4
- reductive TCA cycle II: 18, 4
- phosphatidate biosynthesis (yeast): 18, 2
- phenylethylamine degradation I: 18, 1
- L-tryptophan degradation VI (via tryptamine): 18, 1
- melatonin degradation II: 18, 1
- TYR-DEG-4HPAC: 18, 1
- NAD salvage pathway III (to nicotinamide riboside): 17, 3
- UTP and CTP de novo biosynthesis: 17, 4
- purine deoxyribonucleosides salvage: 17, 5
- guanosine deoxyribonucleotides de novo biosynthesis I: 17, 3
- adenosine deoxyribonucleotides de novo biosynthesis: 17, 3
- adenosine nucleotides degradation I: 17, 3
- L-glutamine biosynthesis III: 17, 4
- acetaldehyde biosynthesis I: 17, 7
- stigma estolide biosynthesis: 17, 1
- phospholipid remodeling (phosphatidate, yeast): 17, 1
- oleate biosynthesis III (cyanobacteria): 17, 1
- palmitoleate biosynthesis III (cyanobacteria): 17, 1
- diacylglycerol and triacylglycerol biosynthesis: 17, 1
- L-isoleucine biosynthesis II: 16, 11
- nucleoside and nucleotide degradation (archaea): 16, 2
- cellulose degradation II (fungi): 16, 7
- ppGpp biosynthesis: 16, 3
- TCA cycle VIII (Chlamydia): 16, 4
- folate transformations II: 16, 6
- purine ribonucleosides degradation: 16, 4
- xyloglucan degradation II (exoglucanase): 16, 6
- MUC-GLYCAN DEG: 16, 6
- L-isoleucine biosynthesis IV: 15, 9
- alpha-tomatine degradation: 15, 7
- linamarin degradation: 15, 7
- coumarin biosynthesis (via 2-coumarate): 15, 7
- lotaustralin degradation: 15, 7
- linustatin bioactivation: 15, 7
- neolinustatin bioactivation: 15, 7
- firefly bioluminescence: 15, 7
- poly(glycerol phosphate) wall teichoic acid biosynthesis: 15, 19
- pyrimidine deoxyribonucleotides dephosphorylation: 15, 1
- pyrimidine deoxyribonucleotide phosphorylation: 15, 4
- guanosine nucleotides degradation II: 15, 2
- guanosine nucleotides degradation I: 15, 2
- adenine and adenosine salvage I: 15, 6
- (S)-lactate fermentation to propanoate, acetate and hydrogen: 15, 11
- glycogen degradation II: 15, 4
- FOLATE-SYN-GS1: 15, 3
- seleno-amino acid biosynthesis (plants): 15, 7
- N10-formyl-tetrahydrofolate biosynthesis: 15, 5
- PWY-8440: 15, 3
- phenylpropanoid biosynthesis: 15, 4
- NADH to cytochrome bd oxidase electron transfer I: 15, 6
- CMP phosphorylation: 14, 3
- PEPTIDOGLYCANSYN-PWY2: 14, 11
- starch biosynthesis: 14, 5
- pentose phosphate pathway (non-oxidative branch): 14, 4
- oleate biosynthesis II (animals and fungi): 14, 0
- phosphatidate metabolism, as a signaling molecule: 14, 1
- starch degradation I: 13, 4
- sucrose degradation II (sucrose synthase): 13, 4
- UDP-N-acetyl-D-galactosamine biosynthesis II: 13, 7
- xanthine and xanthosine salvage: 13, 6
- adenine and adenosine salvage V: 13, 3
- purine deoxyribonucleosides degradation II: 13, 3
- purine deoxyribonucleosides degradation I: 13, 3
- PWY-8427: 13, 3
- petroselinate biosynthesis: 13, 5
- glycerol-3-phosphate to fumarate electron transfer: 13, 2
- NADH to cytochrome bo oxidase electron transfer I: 13, 4
- Fe(II) oxidation: 13, 4
- UTP and CTP dephosphorylation II: 12, 18
- Entner-Doudoroff pathway II (non-phosphorylative): 12, 3
- Entner-Doudoroff pathway III (semi-phosphorylative): 12, 4
- (R)- and (S)-3-hydroxybutanoate biosynthesis (engineered): 12, 3
- D-galactose degradation I (Leloir pathway): 12, 4
- UDP-N-acetyl-D-glucosamine biosynthesis II: 12, 6
- sucrose degradation IV (sucrose phosphorylase): 12, 3
- starch degradation V: 12, 3
- glycerophosphodiester degradation: 12, 3
- salinosporamide A biosynthesis: 12, 3
- pyrimidine deoxyribonucleosides degradation: 12, 3
- fatty acid biosynthesis initiation I: 12, 6
- pyruvate decarboxylation to acetyl CoA: 11, 9
- pyrimidine deoxyribonucleosides salvage: 11, 3
- polyhydroxybutanoate biosynthesis: 11, 2
- ethylmalonyl-CoA pathway: 11, 2
- isoprene biosynthesis II (engineered): 11, 6
- PWY-8425: 11, 2
- sucrose degradation III (sucrose invertase): 11, 4
- incomplete reductive TCA cycle: 11, 2
- UMP biosynthesis II: 11, 7
- pentose phosphate pathway (partial): 11, 3
- L-histidine biosynthesis: 11, 9
- arsenic detoxification (mammals): 11, 2
- fluoroacetate and fluorothreonine biosynthesis: 11, 2
- flavin biosynthesis I (bacteria and plants): 10, 5
- S-adenosyl-L-methionine salvage I: 10, 4
- PWY-6151-GS: 10, 4
- C4 photosynthetic carbon assimilation cycle, NAD-ME type: 10, 5
- purine nucleobases degradation II (anaerobic): 10, 7
- pyruvate fermentation to butanol I: 10, 7
- mevalonate pathway IV (archaea): 10, 5
- L-arginine biosynthesis II (acetyl cycle): 10, 10
- UDP-N-acetylmuramoyl-pentapeptide biosynthesis II (lysine-containing): 10, 9
- UDP-N-acetylmuramoyl-pentapeptide biosynthesis I (meso-diaminopimelate containing): 10, 9
- peptidoglycan recycling I: 10, 7
- L-cysteine biosynthesis III (from L-homocysteine): 10, 5
- sucrose degradation V (sucrose alpha-glucosidase): 10, 3
- tetrahydrofolate biosynthesis: 10, 2
- dTMP de novo biosynthesis (mitochondrial): 10, 3
- glycogen biosynthesis I (from ADP-D-Glucose): 10, 4
- glycogen biosynthesis III (from alpha-maltose 1-phosphate): 10, 5
- L-leucine biosynthesis: 10, 5
- bile acids 3-O-epimerization: 10, 2
- pyruvate fermentation to (R)-acetoin II: 9, 8
- flavin biosynthesis III (fungi): 9, 5
- adenine salvage: 9, 4
- 2-oxoglutarate decarboxylation to succinyl-CoA: 9, 5
- C4 photosynthetic carbon assimilation cycle, PEPCK type: 9, 4
- mevalonate pathway I: 9, 6
- L-proline biosynthesis I: 9, 3
- stachyose degradation: 9, 5
- trehalose degradation V: 9, 5
- indole-3-acetate biosynthesis II: 9, 4
- PWY-8086-GS: 9, 7
- UDP-N-acetyl-D-glucosamine biosynthesis I: 9, 4
- L-lysine biosynthesis II: 9, 9
- dTDP-L-rhamnose biosynthesis: 9, 4
- starch degradation III: 9, 4
- inosine-5'-phosphate biosynthesis I: 9, 5
- L-valine degradation I: 9, 5
- LNT-DEGRADATION: 9, 8
- phosphatidylcholine biosynthesis II: 9, 2
- di-trans,poly-cis-undecaprenyl phosphate biosynthesis: 9, 2
- PWY66-429: 9, 4
- vitamin K-epoxide cycle: 9, 2
- MQL6-NADH-OXIDO: 9, 2
- pyruvate fermentation to (R)-acetoin I: 8, 6
- pyruvate fermentation to (S)-acetoin: 8, 8
- EXC-STARCH-N27: 8, 23
- NAD salvage pathway I (PNC VI cycle): 8, 5
- reductive glycine pathway of autotrophic CO2 fixation: 8, 4
- mevalonate pathway II (archaea): 8, 5
- L-citrulline biosynthesis: 8, 7
- L-arginine biosynthesis III (via N-acetyl-L-citrulline): 8, 8
- glucose and glucose-1-phosphate degradation: 8, 2
- GDP-glucose biosynthesis: 8, 2
- glyoxylate cycle: 8, 2
- L-lysine biosynthesis I: 8, 6
- L-lysine biosynthesis VI: 8, 7
- PWY-8187: 8, 4
- UMP biosynthesis I: 8, 6
- UMP biosynthesis III: 8, 6
- thiamine salvage IV (yeast): 8, 4
- UDP-N-acetylmuramoyl-pentapeptide biosynthesis III (meso-diaminopimelate containing): 8, 7
- TRPSYN-PWY2: 8, 8
- formaldehyde oxidation I: 8, 3
- hydrogen sulfide biosynthesis II (mammalian): 8, 5
- glycerol-3-phosphate shuttle: 8, 2
- glucosylglycerol biosynthesis: 8, 3
- glycerol degradation I: 8, 3
- pyruvate fermentation to propanoate I: 8, 2
- folate transformations I: 8, 4
- inosine-5'-phosphate biosynthesis III: 8, 5
- 2-carboxy-1,4-naphthoquinol biosynthesis: 8, 6
- iso-bile acids biosynthesis I: 8, 2
- ISOBILE-BIOSYN: 8, 3
- starch degradation II: 8, 3
- succinate to cytochrome bd oxidase electron transfer: 8, 3
- flavin biosynthesis II (archaea): 7, 5
- guanine and guanosine salvage II: 7, 4
- glycine biosynthesis II: 7, 5
- glycine cleavage: 7, 5
- mevalonate pathway III (archaea): 7, 4
- D-galactose detoxification: 7, 3
- trehalose degradation IV: 7, 5
- L-arginine degradation X (arginine monooxygenase pathway): 7, 1
- indole-3-acetate biosynthesis III (bacteria): 7, 1
- indole-3-acetate biosynthesis IV (bacteria): 7, 1
- acrylonitrile degradation I: 7, 1
- L-aspartate degradation I: 7, 3
- L-aspartate biosynthesis: 7, 3
- L-glutamate degradation II: 7, 3
- L-aspartate degradation II: 7, 3
- sulfolactate degradation III: 7, 3
- (R)-cysteate degradation: 7, 3
- coenzyme M biosynthesis II: 7, 3
- 6-hydroxymethyl-dihydropterin diphosphate biosynthesis I: 7, 1
- 6-hydroxymethyl-dihydropterin diphosphate biosynthesis IV (Plasmodium): 7, 1
- THRBIOSYN-GS: 7, 5
- formaldehyde assimilation I (serine pathway): 7, 4
- L-tryptophan biosynthesis: 7, 8
- chitin derivatives degradation: 7, 4
- 1,5-anhydrofructose degradation: 7, 3
- glucosinolate biosynthesis from homomethionine: 7, 3
- glucosinolate biosynthesis from phenylalanine: 7, 3
- glutathione-mediated detoxification I: 7, 3
- glucosinolate biosynthesis from tryptophan: 7, 3
- glutathione-mediated detoxification II: 7, 3
- glucosinolate biosynthesis from tyrosine: 7, 3
- felinine and 3-methyl-3-sulfanylbutan-1-ol biosynthesis: 7, 3
- S-(6-hydroxy-4-methylhexan-4-yl)-L-cysteinylglycine degradation: 7, 3
- glucosinolate biosynthesis from dihomomethionine: 7, 3
- glucosinolate biosynthesis from trihomomethionine: 7, 3
- glucosinolate biosynthesis from tetrahomomethionine: 7, 3
- glucosinolate biosynthesis from pentahomomethionine: 7, 3
- glucosinolate biosynthesis from hexahomomethionine: 7, 3
- folate polyglutamylation: 7, 3
- phosphatidylcholine biosynthesis I: 7, 2
- L-leucine degradation I: 7, 5
- capsiconiate biosynthesis: 7, 2
- glycerol-3-phosphate to cytochrome bo oxidase electron transfer: 7, 1
- nitrate reduction IX (dissimilatory): 7, 1
- nitrate reduction X (dissimilatory, periplasmic): 7, 1
- glycerol-3-phosphate to hydrogen peroxide electron transport: 7, 1
- aerobic respiration II (cytochrome c) (yeast): 7, 4
- (aminomethyl)phosphonate degradation: 6, 5
- glyphosate degradation III: 6, 5
- NAD phosphorylation and transhydrogenation: 6, 1
- PWY-8148: 6, 1
- NAD phosphorylation and dephosphorylation: 6, 1
- nitric oxide biosynthesis II (mammals): 6, 3
- NAD salvage pathway V (PNC V cycle): 6, 4
- autoinducer AI-2 biosynthesis I: 6, 2
- autoinducer AI-2 biosynthesis II (Vibrio): 6, 2
- 2'-deoxy-alpha-D-ribose 1-phosphate degradation: 6, 3
- L-isoleucine biosynthesis V: 6, 1
- L-glutamate degradation V (via hydroxyglutarate): 6, 3
- 3-hydroxypropanoate/4-hydroxybutanate cycle: 6, 6
- UDP-alpha-D-glucose biosynthesis I: 6, 2
- L-lysine biosynthesis III: 6, 5
- L-lysine degradation V: 6, 4
- L-cysteine biosynthesis I: 6, 5
- L-phenylalanine biosynthesis I: 6, 4
- UDP-N-acetyl-D-galactosamine biosynthesis III: 6, 2
- GDP-mannose biosynthesis: 6, 2
- mannitol degradation II: 6, 3
- pentose phosphate pathway (oxidative branch) I: 6, 3
- IMPSYN-HIGH-HCO3: 6, 4
- L-arginine degradation VI (arginase 2 pathway): 6, 1
- L-proline biosynthesis III: 6, 1
- chorismate biosynthesis from 3-dehydroquinate: 6, 5
- FUCDEGRA-NP: 6, 2
- choline biosynthesis III: 6, 1
- estradiol biosynthesis I (via estrone): 6, 2
- bile acid biosynthesis, neutral pathway: 6, 1
- bile acid 7alpha-dehydroxylation: 6, 2
- bile acid 7beta-dehydroxylation: 6, 2
- BAI-PWY: 6, 2
- acyl-[acyl-carrier protein] thioesterase pathway: 6, 2
- palmitoleate biosynthesis II (plants and bacteria): 6, 2
- mycobacterial sulfolipid biosynthesis: 6, 2
- succinate to cytochrome bo oxidase electron transfer: 6, 1
- NADH to fumarate electron transfer: 6, 1
- hydrogen to fumarate electron transfer: 6, 1
- succinate to chytochrome c oxidase via cytochrome c6: 6, 1
- succinate to cytochrome c oxidase via plastocyanin: 6, 1
- succinate to plastoquinol oxidase: 6, 1
- poly(ribitol phosphate) wall teichoic acid biosynthesis I (B. subtilis): 5, 18
- poly(ribitol phosphate) wall teichoic acid biosynthesis II (S. aureus): 5, 18
- poly(3-O-beta-D-glucopyranosyl-N-acetylgalactosamine 1-phosphate) wall teichoic acid biosynthesis: 5, 18
- glutathione-peroxide redox reactions: 5, 3
- NAD salvage pathway II (PNC IV cycle): 5, 3
- adenosine ribonucleotides de novo biosynthesis: 5, 4
- coenzyme A biosynthesis I (prokaryotic): 5, 3
- chitin degradation to ethanol: 5, 2
- glycine betaine degradation I: 5, 3
- L-threonine degradation V: 5, 5
- glycine betaine degradation III: 5, 3
- pyruvate fermentation to butanol II (engineered): 5, 3
- L-Ndelta-acetylornithine biosynthesis: 5, 3
- ammonia assimilation cycle III: 5, 3
- L-asparagine biosynthesis III (tRNA-dependent): 5, 7
- trehalose degradation I (low osmolarity): 5, 3
- tetrahydromonapterin biosynthesis: 5, 1
- erythro-tetrahydrobiopterin biosynthesis I: 5, 1
- preQ0 biosynthesis: 5, 1
- threo-tetrahydrobiopterin biosynthesis: 5, 1
- drosopterin and aurodrosopterin biosynthesis: 5, 1
- toxoflavin biosynthesis: 5, 2
- L-arginine biosynthesis IV (archaebacteria): 5, 6
- ARGSYN-SUCC-PWY: 5, 5
- L-serine biosynthesis I: 5, 3
- L-phenylalanine degradation II (anaerobic): 5, 4
- L-phenylalanine biosynthesis II: 5, 3
- L-phenylalanine biosynthesis III (cytosolic, plants): 5, 4
- L-histidine degradation V: 5, 7
- tropane alkaloids biosynthesis: 5, 4
- L-lysine biosynthesis IV: 5, 3
- L-lysine biosynthesis V: 5, 3
- ethylene glycol biosynthesis (engineered): 5, 6
- mannitol cycle: 5, 2
- D-sorbitol degradation I: 5, 2
- PWY-8359: 5, 3
- L-lysine degradation I: 5, 2
- L-lysine degradation X: 5, 2
- streptomycin biosynthesis: 5, 1
- CDP-6-deoxy-D-gulose biosynthesis: 5, 1
- N-acetyl-D-galactosamine degradation: 5, 4
- D-galactosamine and N-acetyl-D-galactosamine degradation: 5, 4
- 5-aminoimidazole ribonucleotide biosynthesis I: 5, 6
- pyrimidine ribonucleosides salvage II: 5, 2
- inosine-5'-phosphate biosynthesis II: 5, 3
- mono-trans, poly-cis decaprenyl phosphate biosynthesis: 5, 3
- spermine and spermidine degradation I: 5, 1
- L-lysine degradation II (L-pipecolate pathway): 5, 3
- L-threonine degradation III (to methylglyoxal): 5, 2
- methylglyoxal degradation VI: 5, 5
- quinate degradation II: 5, 2
- pyrimidine ribonucleosides degradation: 5, 2
- cyclopropane fatty acid (CFA) biosynthesis: 5, 1
- sterculate biosynthesis: 5, 1
- peptidoglycan maturation (meso-diaminopimelate containing): 5, 4
- nitric oxide biosynthesis I (plants): 4, 1
- urea cycle: 4, 5
- ARGDEGRAD-PWY2: 4, 5
- 4-amino-2-methyl-5-diphosphomethylpyrimidine biosynthesis II: 4, 2
- S-adenosyl-L-methionine cycle II: 4, 2
- adenine and adenosine salvage II: 4, 4
- 5'-deoxyadenosine degradation II: 4, 1
- methylglyoxal degradation V: 4, 5
- lactate fermentation to acetate, CO2 and hydrogen (Desulfovibrionales): 4, 4
- L-carnitine degradation III: 4, 2
- L-threonine degradation I: 4, 6
- L-lysine fermentation to acetate and butanoate: 4, 4
- cis-genanyl-CoA degradation: 4, 1
- pyruvate fermentation to butanoate: 4, 2
- pyruvate fermentation to hexanol (engineered): 4, 2
- ammonia assimilation cycle II: 4, 2
- L-ornithine biosynthesis I: 4, 4
- mycolyl-arabinogalactan-peptidoglycan complex biosynthesis: 4, 2
- adipate biosynthesis: 4, 2
- adipate degradation: 4, 2
- L-homoserine biosynthesis: 4, 3
- L-cysteine biosynthesis VII (from S-sulfo-L-cysteine): 4, 1
- photorespiration II: 4, 3
- thiamine diphosphate biosynthesis III (Staphylococcus): 4, 1
- thiamine diphosphate biosynthesis IV (eukaryotes): 4, 1
- L-homocysteine biosynthesis: 4, 5
- seleno-amino acid detoxification and volatilization I: 4, 3
- seleno-amino acid detoxification and volatilization III: 4, 3
- L-methionine degradation II: 4, 3
- dimethyl sulfide biosynthesis from methionine: 4, 3
- L-tyrosine biosynthesis I: 4, 5
- coenzyme B biosynthesis: 4, 1
- traumatin and (Z)-3-hexen-1-yl acetate biosynthesis: 4, 5
- erythritol biosynthesis I: 4, 5
- erythritol biosynthesis II: 4, 5
- N-acetylglucosamine degradation I: 4, 2
- D-sorbitol biosynthesis I: 4, 1
- sucrose biosynthesis III: 4, 1
- L-cysteine biosynthesis IX (Trichomonas vaginalis): 4, 4
- putrescine degradation I: 4, 2
- sedoheptulose bisphosphate bypass: 4, 1
- lactose and galactose degradation I: 4, 9
- 5-aminoimidazole ribonucleotide biosynthesis II: 4, 5
- all-trans-farnesol biosynthesis: 4, 2
- bisabolene biosynthesis (engineered): 4, 2
- L-proline biosynthesis IV: 4, 1
- trans-3-hydroxy-L-proline degradation: 4, 1
- N-hydroxy-L-pipecolate biosynthesis: 4, 1
- D-galacturonate degradation I: 4, 1
- beta-D-glucuronide and D-glucuronate degradation: 4, 1
- pectin degradation II: 4, 1
- maltose degradation: 4, 4
- tetrahydrofolate biosynthesis II: 4, 1
- ethylene glycol degradation: 4, 1
- L-lactaldehyde degradation (anaerobic): 4, 1
- pyridoxal 5'-phosphate biosynthesis I: 4, 4
- phosphopantothenate biosynthesis I: 4, 2
- trehalose degradation III: 4, 3
- kojibiose degradation: 4, 4
- coenzyme A biosynthesis III (archaea): 4, 2
- ubiquinol-6 biosynthesis from 4-hydroxybenzoate (eukaryotic): 4, 1
- ubiquinol-7 biosynthesis (prokaryotic): 4, 1
- ubiquinol-9 biosynthesis (prokaryotic): 4, 1
- ubiquinol-10 biosynthesis (prokaryotic): 4, 1
- ubiquinol-8 biosynthesis (eukaryotic): 4, 1
- ubiquinol-9 biosynthesis (eukaryotic): 4, 1
- ubiquinol-10 biosynthesis (eukaryotic): 4, 1
- ubiquinol-7 biosynthesis (eukaryotic): 4, 1
- ubiquinol-8 biosynthesis (prokaryotic): 4, 1
- ubiquinol-6 biosynthesis from 4-aminobenzoate (yeast): 4, 1
- diacylglycerol biosynthesis (PUFA enrichment in oilseed): 4, 1
- ricinoleate biosynthesis: 4, 1
- peptidoglycan cross-bridge biosynthesis IV (Weissella viridescens): 4, 1
- iso-bile acids biosynthesis II: 4, 3
- brassinolide biosynthesis II: 4, 1
- brassinolide biosynthesis I: 4, 1
- glycolate and glyoxylate degradation I: 3, 4
- pyruvate fermentation to acetate VIII: 3, 6
- ATP biosynthesis: 3, 17
- molybdenum cofactor biosynthesis: 3, 26
- arsenate detoxification I: 3, 28
- ethylene biosynthesis III (microbes): 3, 2
- coenzyme A biosynthesis II (eukaryotic): 3, 3
- NAD biosynthesis from 2-amino-3-carboxymuconate semialdehyde: 3, 2
- NAD de novo biosynthesis IV (anaerobic): 3, 2
- NAD de novo biosynthesis III: 3, 2
- NAD de novo biosynthesis I (from aspartate): 3, 2
- pyridoxal 5'-phosphate salvage I: 3, 1
- pyridoxal 5'-phosphate salvage II (plants): 3, 1
- reductive monocarboxylic acid cycle: 3, 1
- PWY-8443: 3, 4
- L-serine degradation: 3, 2
- 2-deoxy-D-ribose degradation I: 3, 2
- tetracenomycin C biosynthesis: 3, 1